One subsystem of Path2Models BMID000000141497, a genome-scale metabolic model of Acidithiobacillus ferrooxidans (strain ATCC 23270 / DSM 14882 / NCIB 8455): 1 reaction and 4 genes.
The model assigns no subsystems; reactions are grouped by the KEGG pathway of their KEGG reaction, so a group may be only a fragment of its pathway. Arrows are two-way because the pipeline did not curate directions.

1. Acetyl-CoA:carbon-dioxide ligase (ADP-forming), EC 6.4.1.2
   H(+) + malonyl-CoA(5-) + ADP + phosphate <=> acetyl-CoA(4-) + ATP + bicarbonate  (intracellular)
   Genes: accC [AFE_0195] or accB [AFE_0196] or AFE_RS06830 [AFE_1462] or accD [AFE_2067]
   KEGG R00742

Genes: accC, accB, AFE_RS06830, accD

Subsystem: Tetracycline biosynthesis